Folate biosynthesis in Arabidopsis thaliana
Subsystem of manualGapfilling (sysbiolux/ISB705MetabolicNetworkModeling), a genome-scale metabolic model of Arabidopsis thaliana. It holds 4 reactions and 2 genes.

reaction | equation | compartment | EC | gene rule | PMID
R02235_c: bifunctional dihydrofolate reductase-thymidylate synthase 1 / DHFR-TS (THY-1) | Dihydrofolate + NAD+ → Folate_c + H+_c + NADH | unknownCompartment3 | - | THY-1 [AT2G16370] | -
R00937_c: bifunctional dihydrofolate reductase-thymidylate synthase 1 / DHFR-TS (THY-1) | Folate_c + NADH → NAD+ + Tetrahydrofolate | unknownCompartment3 | - | THY-1 [AT2G16370] | -
R03067_c: dihydropteroate synthase | Dihydropteroate + Pyrophosphate_c → 2-Amino-7,8-dihydro-4-hydroxy-6-(diphosphooxymethyl)pteridine + 4-Aminobenzoate | unknownCompartment3 | - | AT4G30000 | -
R03066_c: 2-Amino-4-hydroxy-6-hydroxymethyl-7,8-dihydropteridine:4- | 2-Amino-7,8-dihydro-4-hydroxy-6-(diphosphooxymethyl)pteridine + 4-Aminobenzoate → Dihydropteroate + Pyrophosphate_c | unknownCompartment3 | - | - | -